PEPTIDOGLYCANSYN-PWY2 in an organism or community that the file does not name
Subsystem of SGB_006 (petemeng/metagenomics-best-practices), a genome-scale metabolic model of an organism or community that the file does not name. It holds 14 reactions and 12 genes.

1. glutamate racemase (rxn00193_c0), EC 5.1.1.3
   L-Glutamate <-> D-Glutamate  (cytosol)
   Genes: SGB_006__k141_43602_2 or SGB_006__k141_53070_2 or SGB_006__k141_57235_3

2. UDP-N-acetylmuramoyl-L-alanine:D-glutamate ligase(ADP-forming) (rxn02008_c0), EC 6.3.2.9
   ATP + D-Glutamate + UDP-N-acetylmuramoyl-L-alanine -> Phosphate + H+ + ADP + UDP-N-acetylmuramoyl-L-alanyl-D-glutamate  (cytosol)
   Genes: SGB_006__k141_363_9

3. UDP-N-acetylmuramoyl-L-alanyl-D-glutamate:(L)-meso-2,6-diaminoheptanedioate gamma-ligase (ADP-forming) (rxn02011_c0), EC 6.3.2.13
   ATP + meso-2,6-Diaminopimelate + UDP-N-acetylmuramoyl-L-alanyl-D-glutamate -> Phosphate + H+ + ADP + UDP-N-acetylmuramoyl-L-alanyl-D-gamma-glutamyl-meso-2-6-diaminopimelate  (cytosol)
   Genes: SGB_006__k141_3341_2

4. UDP-N-acetylmuramoyl-L-alanyl-D-glutamyl-meso-2,6-diaminoheptanedioate:D-alanyl-D-alanine ligase(ADP-forming) (rxn03164_c0), EC 6.3.2.10
   ATP + Ala-Ala + UDP-N-acetylmuramoyl-L-alanyl-D-gamma-glutamyl-meso-2-6-diaminopimelate -> Phosphate + H+ + ADP + UDP-N-acetylmuramoyl-L-alanyl-D-glutamyl-6-carboxy-L-lysyl-D-alanyl- D-alanine  (cytosol)
   Genes: SGB_006__k141_363_11

5. UDP-N-acetylmuramoyl-L-alanyl-gamma-D-glutamyl-meso-2,6-diaminopimeloyl-D-alanyl-D-alanine:undecaprenyl-phosphate phospho-N-acetylmuramoyl-pentapeptide-transferase (rxn03904_c0), EC 2.7.8.13
   UDP-N-acetylmuramoyl-L-alanyl-D-glutamyl-6-carboxy-L-lysyl-D-alanyl- D-alanine + Undecaprenylphosphate <-> UMP + Undecaprenyl-diphospho-N-acetylmuramoyl-L-alanyl-D-glutamyl-meso-2-6-diaminopimeloyl-D-alanyl-D-alanine  (cytosol)
   Genes: SGB_006__k141_363_10

6. UDPMurAc(oyl-L-Ala-D-gamma-Glu-L-Lys-D-Ala-D-Ala):undecaprenyl-phosphate phospho-N-acetylmuramoyl-pentapeptide-transferase (rxn03903_c0), EC 2.7.8.13
   UDPMurAc(oyl-L-Ala-D-gamma-Glu-L-Lys-D-Ala-D-Ala) + Undecaprenylphosphate <-> UMP + MurAc(oyl-L-Ala-D-gamma-Glu-L-Lys-D-Ala-D-Ala)-diphospho- undecaprenol  (cytosol)
   Genes: SGB_006__k141_363_10

7. UDP-N-acetyl-D-glucosamine:N-acetyl-alpha-D-muramyl(oyl-L-Ala-gamma-D-Glu-L-Lys-D-Ala-D-Ala)-diphosphoundecaprenol 4-beta-N-acetylglucosaminlytransferase (rxn03933_c0), EC 2.4.1.227
   UDP-N-acetylglucosamine + MurAc(oyl-L-Ala-D-gamma-Glu-L-Lys-D-Ala-D-Ala)-diphospho- undecaprenol <-> UDP + Undecaprenyl-diphospho-N-acetylmuramoyl-(N-acetylglucosamine)-L-alanyl-gamma-D-glutamyl-L-lysyl-D-alanyl-D-alanine  (cytosol)
   Genes: SGB_006__k141_363_7

8. UDP-N-acetyl-D-glucosamine:undecaprenyl-diphospho-N-acetylmuramoyl-L-alanyl-gamma-D-glutamyl-meso-2,6-diaminopimeloyl-D-alanyl-D-alanine 4-beta-N-acetylglucosaminlytransferase (rxn03408_c0), EC 2.4.1.227
   UDP-N-acetylglucosamine + Undecaprenyl-diphospho-N-acetylmuramoyl-L-alanyl-D-glutamyl-meso-2-6-diaminopimeloyl-D-alanyl-D-alanine <-> UDP + Undecaprenyl-diphospho-N-acetylmuramoyl--N-acetylglucosamine-L-ala-D-glu-meso-2-6-diaminopimeloyl-D-ala-D-ala  (cytosol)
   Genes: SGB_006__k141_363_7

9. Phosphoenolpyruvate:UDP-N-acetyl-D-glucosamine 1-carboxyvinyl-transferase (rxn00461_c0), EC 2.5.1.7
   Phosphoenolpyruvate + UDP-N-acetylglucosamine -> Phosphate + UDP-N-acetylglucosamine enolpyruvate  (cytosol)
   Genes: SGB_006__k141_10893_8

10. UDP-N-acetylmuramate:NADP+ oxidoreductase (rxn02284_c0), EC 1.3.1.98
   H+ + NADH + UDP-N-acetylglucosamine enolpyruvate -> NAD + UDP-MurNAc  (cytosol)
   Genes: SGB_006__k141_31760_4

11. UDP-N-acetylmuramate:L-alanine ligase (ADP-forming) (rxn02286_c0), EC 6.3.2.8
   ATP + L-Alanine + UDP-MurNAc -> Phosphate + H+ + ADP + UDP-N-acetylmuramoyl-L-alanine  (cytosol)
   Genes: SGB_006__k141_363_6

12. UDP-N-acetylmuramate:NADP+ oxidoreductase (rxn02285_c0), EC 1.3.1.98
   H+ + NADPH + UDP-N-acetylglucosamine enolpyruvate -> NADP + UDP-MurNAc  (cytosol)
   Genes: SGB_006__k141_31760_4

13. D-AlanineD-Alanine ligase (ADP-forming) (rxn00851_c0), EC 6.3.2.4
   ATP + 2 D-Alanine -> Phosphate + H+ + ADP + Ala-Ala  (cytosol)
   Genes: SGB_006__k141_57043_2

14. UDP-N-acetylmuramoyl-L-alanyl-D-glutamyl-L-lysine:alanyl-D-alanine ligase (ADP-forming) (rxn03140_c0), EC 6.3.2.10
   ATP + Ala-Ala + UDP-N-acetylmuramoyl-L-alanyl-D-glutamyl-L-lysine -> Phosphate + H+ + ADP + UDP-N-acetylmuramoyl-L-alanyl-D-glutamyl-L-lysyl-D-alanyl-D-alanine  (cytosol)
   Genes: SGB_006__k141_363_11

Genes: SGB_006__k141_43602_2, SGB_006__k141_53070_2, SGB_006__k141_57235_3, SGB_006__k141_10893_8, SGB_006__k141_57043_2, SGB_006__k141_363_9, SGB_006__k141_3341_2, SGB_006__k141_31760_4, SGB_006__k141_363_6, SGB_006__k141_363_11, SGB_006__k141_363_7, SGB_006__k141_363_10